One subsystem of AGORA2 Escherichia coli KTE184, a genome-scale metabolic model of Escherichia coli KTE184, version 2.01: 32 reactions and 50 genes.

1. Alditol:NADP+ 1-oxidoreductase
   Glycitol + NADP+ <-> Aldose + H+ + NADPH  (cytosol)
   Genes: WP_001058807.1

2. Alditol:NAD+ 1-oxidoreductase
   Glycitol + NAD+ <-> Aldose + H+ + NADH  (cytosol)
   Genes: WP_001058807.1

3. alpha-D-Glucose:NADP+ 1-oxidoreductase
   NADP+ + D-glucitol <-> D-glucose + H+ + NADPH  (cytosol)
   Genes: WP_001058807.1

4. xylose isomerase, EC 5.3.1.5
   D-glucose <-> D-Fructose  (cytosol)
   Genes: (WP_001149581.1 or A13E_RS21010) or (WP_000789986.1 or A13E_RS18660)

5. Hexokinase (D-Fructose:ATP), EC 2.7.1.1, 2.7.1.4
   ATP + D-Fructose -> ADP + D-Fructose 6-phosphate + H+  (cytosol)

6. ADP:D-fructose-6-phosphate 1-phosphotransferase
   ADP + D-Fructose 6-phosphate <-> AMP + D-Fructose 1,6-bisphosphate + H+  (cytosol)
   Genes: WP_001300603.1 or WP_000160872.1 or A13E_RS20010

7. mannitol-1-phosphate 5-dehydrogenase, EC 1.1.1.17
   D-Mannitol 1-phosphate + NAD+ <-> D-Fructose 6-phosphate + H+ + NADH  (cytosol)
   Genes: (A13E_RS20850 or WP_000645424.1 or WP_071524575.1 or WP_071524622.1) or (WP_071524575.1 or WP_071524622.1 or A13E_RS20850 or WP_000645424.1)

8. Mannose-6-Phosphate Isomerase, EC 5.3.1.8
   D-Mannose 6-phosphate <-> D-Fructose 6-phosphate  (cytosol)
   Genes: A13E_RS06525 or WP_001170701.1 or A13E_RS08880

9. sorbitol-6-phosphate dehydrogenase, EC 1.1.1.140
   NAD+ + D-Sorbitol 6-phosphate <-> D-Fructose 6-phosphate + H+ + NADH  (cytosol)
   Genes: A13E_RS03250 or A13E_RS03250

10. Ketohexokinase, EC 2.7.1.3
   ATP + D-Fructose -> ADP + D-Fructose 1-phosphate + H+  (cytosol)
   Genes: A13E_RS18910

11. D-Fructose 1-Phosphate D-Glyceraldehyde-3-Phosphate-Lyase, EC 4.1.2.13
   D-Fructose 1-phosphate <-> Dihydroxyacetone phosphate + D-Glyceraldehyde  (cytosol)
   Genes: A13E_RS26780 or A13E_RS02085

12. L-fuculose 1-phosphate aldolase, EC 4.1.2.17
   L-Fuculose 1-phosphate <-> Dihydroxyacetone phosphate + (S)-lactaldehyde  (cytosol)
   Genes: A13E_RS02750 or A13E_RS00700

13. Rhamnulose-1-phosphate aldolase, EC 4.1.2.19
   L-Rhamnulose 1-phosphate <-> Dihydroxyacetone phosphate + (S)-lactaldehyde  (cytosol)
   Genes: WP_001179764.1 or A13E_RS19290

14. Triokinase, EC 2.7.1.28
   ATP + D-Glyceraldehyde -> ADP + Glyceraldehyde 3-phosphate + H+  (cytosol)
   Genes: WP_001299416.1 or WP_000706355.1 or A13E_RS14170

15. alpha-D-mannosyl-3-phosphoglycerate phosphohydrolase
   2-(alpha-D-Mannosyl)-3-phosphoglycerate + H2O <-> H+ + 2(alpha-D-Mannosyl)-D-glycerate + phosphate  (cytosol)
   Genes: WP_000213425.1

16. ATP:erythritol 4-phosphotransferase
   ATP + Erythritol <-> ADP + D-Erythritol 4-phosphate  (cytosol)
   Genes: WP_000136788.1 or A13E_RS19170

17. Fructose-2, 6-Bisphosphate 2-Phosphatase, EC 3.1.3.46
   beta-D-fructofuranose 2,6-bisphosphate(4-) + H2O -> D-Fructose 6-phosphate + phosphate  (cytosol)
   Genes: A13E_RS14335

18. L-fucose isomerase, EC 5.3.1.25
   L-fucose <-> L-fuculose  (cytosol)
   Genes: A13E_RS02740 or WP_000724173.1

19. L-fuculokinase, EC 2.7.1.51
   ATP + L-fuculose -> ADP + L-Fuculose 1-phosphate + H+  (cytosol)
   Genes: A13E_RS02735 or WP_001593640.1

20. Fucokinase, EC 2.7.1.52
   ATP + L-fucose -> ADP + L-Fucose 1-phosphate + H+  (cytosol)
   Genes: A13E_RS05770 or WP_000091263.1

21. Hexokinase (D-Mannose:ATP), EC 2.7.1.1, 2.7.1.7
   ATP + D-Mannose -> ADP + H+ + D-Mannose 6-phosphate  (cytosol)

22. Phosphomannomutase, EC 5.4.2.8
   D-Mannose 1-phosphate <-> D-Mannose 6-phosphate  (cytosol)
   Genes: A13E_RS06530

23. Mannose-1-Phosphate Guanylyltransferase (GDP), EC 2.7.7.22
   GDP + H+ + D-Mannose 1-phosphate -> GDP-alpha-D-mannose(2-) + phosphate  (cytosol)
   Genes: A13E_RS06525 or A13E_RS06525

24. GDP-D-Mannose Dehydratase, EC 4.2.1.47
   GDP-alpha-D-mannose(2-) -> GDP-4-dehydro-6-deoxy-alpha-D-mannose(2-) + H2O  (cytosol)
   Genes: A13E_RS06505 or WP_000048190.1

25. GDP-L-Fucose Synthase, EC 1.1.1.271
   GDP-4-dehydro-6-deoxy-alpha-D-mannose(2-) + H+ + NADPH -> GDP-L-fucose(2-) + NADP+  (cytosol)
   Genes: A13E_RS06510

26. Alpha-galactosidase (EC 3.2.1.22)
   H2O + mannotriose (beta-1,4) <-> D-Galactose + Melibiose  (cytosol)
   Genes: A13E_RS18200

27. mannitol 1 phosphatase
   H2O + D-Mannitol 1-phosphate -> D-Mannitol + phosphate  (cytosol)
   Genes: A13E_RS11635

28. L-rhamnose isomerase, EC 5.3.1.14
   L-Rhamnose <-> L-Rhamnulose  (cytosol)
   Genes: (WP_001307492.1 or A13E_RS19285) or (A13E_RS19285 or WP_001307492.1)

29. rhamnulokinase, EC 2.7.1.5
   ATP + L-Rhamnulose -> ADP + H+ + L-Rhamnulose 1-phosphate  (cytosol)
   Genes: WP_000144052.1 or A13E_RS19280

30. salicylaldehyde:NAD+ oxidoreductase
   H2O + NAD+ + Salicylaldehyde <-> 2 H+ + NADH + Salicylic acid, o-Hydroxybenzoic acid  (cytosol)
   Genes: WP_001289165.1 or WP_000799956.1 or A13E_RS21675

31. L-sorbose 1-phosphate reductase, EC 1.1.1.-
   NADPH + L-Sorbose 1-phosphate <-> NADP+ + D-Sorbitol 6-phosphate  (cytosol)
   Genes: WP_000853221.1

32. Xylitol:NADP+ oxidoreductase, EC 1.1.1.179
   NADP+ + xylitol <-> H+ + NADPH + aldehydo-D-xylose  (cytosol)
   Genes: WP_001058807.1

Genes: WP_001300603.1, WP_000160872.1, A13E_RS20010, WP_001058807.1, WP_000213425.1, WP_000136788.1, A13E_RS19170, A13E_RS26780, A13E_RS02085, A13E_RS14335, A13E_RS02740, WP_000724173.1, A13E_RS02735, WP_001593640.1, A13E_RS02750, A13E_RS00700, A13E_RS05770, WP_000091263.1, A13E_RS06510, A13E_RS06505, WP_000048190.1, A13E_RS18910, A13E_RS20850, WP_000645424.1, WP_071524575.1, WP_071524622.1, A13E_RS06525, WP_001170701.1, A13E_RS08880, A13E_RS18200, A13E_RS11635, A13E_RS06530, WP_001307492.1, A13E_RS19285, WP_000144052.1, A13E_RS19280, WP_001179764.1, A13E_RS19290, A13E_RS03250, WP_001289165.1, WP_000799956.1, A13E_RS21675, WP_000853221.1, WP_001299416.1, WP_000706355.1, A13E_RS14170, WP_001149581.1, A13E_RS21010, WP_000789986.1, A13E_RS18660

Subsystem: Fructose and mannose metabolism